One subsystem of EMBL GEMs Ruminococcus gnavus AGR2154, a genome-scale metabolic model of Ruminococcus gnavus AGR2154: 10 reactions and 10 genes.
The model file names no subsystems; reactions are grouped by the subsystem or pathway that their identifiers have in BiGG, VMH, KEGG or MetaCyc, so a group may be only a fragment of its pathway.

reaction | equation | compartment | EC | gene rule | PMID
Phosphoribosylpyrophosphate synthetase | ATP + Alpha-D-Ribose 5-phosphate <=> AMP + H+ + 5-Phospho-alpha-D-ribose 1-diphosphate | cytosol | 2.7.6.1 | WP_024852428.1 or WP_024854046.1 | -
ATP phosphoribosyltransferase | ATP + 5-Phospho-alpha-D-ribose 1-diphosphate => Diphosphate + 1-(5-Phosphoribosyl)-ATP | cytosol | 2.4.2.17 | WP_022037360.1 | -
Phosphoribosyl-ATP pyrophosphatase | H2O + 1-(5-Phosphoribosyl)-ATP => H+ + Diphosphate + 1-(5-Phosphoribosyl)-AMP | cytosol | 3.6.1.31 | - | -
Phosphoribosyl-AMP cyclohydrolase | H2O + 1-(5-Phosphoribosyl)-AMP => 1-(5-Phosphoribosyl)-5-[(5-phosphoribosylamino)methylideneamino]imidazole-4-carboxamide | cytosol | 3.5.4.19 | - | -
1-(5-phosphoribosyl)-5-[(5-phosphoribosylamino)methylideneamino)imidazole-4-carboxamide isomerase | 1-(5-Phosphoribosyl)-5-[(5-phosphoribosylamino)methylideneamino]imidazole-4-carboxamide <=> 5-[(5-phospho-1-deoxyribulos-1-ylamino)methylideneamino]-1-(5-phosphoribosyl)imidazole-4-carboxamide | cytosol | 5.3.1.16 | WP_024852780.1 | -
Imidazole-glycerol-3-phosphate synthase | L-Glutamine + 5-[(5-phospho-1-deoxyribulos-1-ylamino)methylideneamino]-1-(5-phosphoribosyl)imidazole-4-carboxamide => 5-Amino-1-(5-Phospho-D-ribosyl)imidazole-4-carboxamide + D-erythro-1-(Imidazol-4-yl)glycerol 3-phosphate + L-Glutamate + H+ | cytosol | 4.1.3.- | WP_024853168.1 or WP_024853169.1 or (WP_024853168.1 and WP_024853169.1) | -
Imidazoleglycerol-phosphate dehydratase | D-erythro-1-(Imidazol-4-yl)glycerol 3-phosphate => H2O + 3-(Imidazol-4-yl)-2-oxopropyl phosphate | cytosol | 4.2.1.19 | WP_024854906.1 | -
Histidinol-phosphate transaminase | L-Glutamate + 3-(Imidazol-4-yl)-2-oxopropyl phosphate => 2-Oxoglutarate + L-Histidinol phosphate | cytosol | 2.6.1.9 | WP_024852557.1 | -
Histidinol-phosphatase | H2O + L-Histidinol phosphate => L-Histidinol + Phosphate | cytosol | 3.1.3.15 | WP_024854563.1 | -
Histidinol dehydrogenase | H2O + L-Histidinol + 2 NAD+ => 3 H+ + L-Histidine + 2 NADH | cytosol | 1.1.1.23 | WP_024854905.1 | -

Subsystem: Histidine metabolism